One subsystem of iMM904 (bheavner/yeast_models), a genome-scale metabolic model of Saccharomyces cerevisiae S288C: 20 reactions and 16 genes.

1. cystathione b lyase peroxisomal, EC 4.4.1.8
   L Cystathionine + H2O -> L Homocysteine + Ammonium + Pyruvate  (peroxisome)
   Genes: STR3

2. homoserine O trans acetylase, EC 2.3.1.31
   Acetyl CoA + L Homoserine <-> O Acetyl L homoserine + Coenzyme A  (cytosol)
   Genes: MET2

3. O acetylhomoserine thiol lyase, EC 4.2.99.10
   O Acetyl L homoserine + Methanethiol -> Acetate + H + L Methionine  (cytosol)
   Genes: MET17

4. methionine adenosyltransferase, EC 2.5.1.6
   ATP + H2O + L Methionine -> S Adenosyl L methionine + Phosphate + Diphosphate  (cytosol)
   Genes: SAM2 or SAM1

5. adenosylmethionine decarboxylase, EC 4.1.1.50
   S Adenosyl L methionine + H -> S Adenosylmethioninamine + CO2  (cytosol)
   Genes: SPE2

6. diphthine synthase, EC 2.1.1.98
   S Adenosyl L methionine + 2 3 Carboxy 3 aminopropyl L histidine -> S Adenosyl L homocysteine + 2 3 Carboxy 3 methylammonio propyl L histidine + H  (cytosol)
   Genes: DPH5

7. adenosylhomocysteinase, EC 3.3.1.1
   S Adenosyl L homocysteine + H2O -> Adenosine + L Homocysteine  (cytosol)
   Genes: SAH1

8. methionine synthase, EC 2.1.1.13
   5 Methyltetrahydrofolate + L Homocysteine -> H + L Methionine + 5 6 7 8 Tetrahydrofolate  (cytosol)
   Genes: MET6

9. 5 methyltetrahydropteroyltriglutamate homocysteine S methyltransferase, EC 2.1.1.14
   L Homocysteine + 5 Methyltetrahydropteroyltri L glutamate -> Tetrahydropteroyltri L glutamate + L Methionine  (cytosol)
   Genes: MET6

10. O acetylhomoserine thiol lyase, EC 4.2.99.8
   O Acetyl L homoserine + Hydrogen sulfide -> Acetate + H + L Homocysteine  (cytosol)
   Genes: MET17

11. metb1, EC 2.5.1.48
   O Acetyl L homoserine + L Cysteine -> Acetate + L Cystathionine + H  (cytosol)
   Genes: STR2

12. cystathionine g lyase, EC 4.4.1.1
   L Cystathionine + H2O -> 2 Oxobutanoate + L Cysteine + Ammonium  (cytosol)
   Genes: CYS3

13. O succinylhomoserine lyase elimination reversible, EC 4.2.99.9
   H2O + O Succinyl L homoserine <-> 2 Oxobutanoate + H + Ammonium + Succinate  (cytosol)
   Genes: YML082W

14. O succinylhomoserine lyase L cysteine, EC 4.2.99.9
   L Cysteine + O Succinyl L homoserine -> L Cystathionine + H + Succinate  (cytosol)

15. cystathionine b lyase, EC 4.4.1.8
   L Cystathionine + H2O -> L Homocysteine + Ammonium + Pyruvate  (cytosol)
   Genes: IRC7

16. 5 methylthioadenosine phosphorylase, EC 2.4.2.28
   5 Methylthioadenosine + Phosphate -> 5 Methylthio 5 deoxy D ribose 1 phosphate + Adenine  (cytosol)
   Genes: MEU1

17. 5 methylthioribose 1 phosphate isomerase, EC 5.3.1.23
   5 Methylthio 5 deoxy D ribose 1 phosphate <-> 5 Methylthio 5 deoxy D ribulose 1 phosphate  (cytosol)

18. 5 Methylthio 5 deoxy D ribulose 1 phosphate dehydratase, EC 4.2.1.109
   5 Methylthio 5 deoxy D ribulose 1 phosphate -> 2 3 diketo 5 methylthio 1 phosphopentane + H2O  (cytosol)

19. 2 3 diketo 5 methylthio 1 phosphopentane degradation reaction
   2 3 diketo 5 methylthio 1 phosphopentane + 3 H2O -> 2 keto 4 methylthiobutyrate + Formate + 6 H + Phosphate  (cytosol)
   Genes: ADI1 and UTR4

20. 2 keto 4 methylthiobutyrate transamination, EC 2.6.1.5, 2.6.1.57
   2 keto 4 methylthiobutyrate + L Glutamate -> 2 Oxoglutarate + L Methionine  (cytosol)

Genes: SPE2, SAH1, MET17, CYS3, IRC7, STR3, DPH5, ADI1, UTR4, MET2, SAM2, SAM1, STR2, MET6, MEU1, YML082W

Subsystem: Methionine Metabolism